One subsystem of Lactobacillus sp. UMNPBX12 (Tjmoutinho/Lactobacillus), a genome-scale metabolic model of Lactobacillus sp. UMNPBX12: 15 reactions and 1 gene.
The model file names no subsystems; reactions are grouped by the subsystem or pathway that their identifiers have in BiGG, VMH, KEGG or MetaCyc, so a group may be only a fragment of its pathway.

reaction | equation | compartment | EC | gene rule | PMID
L-Glutamate:tRNA(Glu) ligase (AMP-forming) | ATP + L-Glutamate + tRNA-Glu → PPi + AMP + H+ + L-Glutamyl-tRNA-Glu | cytosol | 6.1.1.17, 6.1.1.24 | 2042035_._3_._peg_._1004 | -
Nicotinate-nucleotide:dimethylbenzimidazole phospho-D-ribosyltransferase | Nicotinate ribonucleotide + Dimethylbenzimidazole → H+ + Niacin + alpha-Ribazole 5'-phosphate | cytosol | 2.4.2.21 | - | -
alpha-ribazole 5-phosphate phosphatase | H2O + alpha-Ribazole 5'-phosphate → Phosphate + alpha-Ribazole | cytosol | 3.1.3.73 | - | -
Adenosylcobalamin 5'-phosphate synthase | alpha-Ribazole + Adenosylcobinamide-GDP → H+ + GMP + Calomide | cytosol | 2.7.8.26 | - | -
protoheme ferro-lyase (protoporphyrin-forming) | Heme + 2 H+ → Protoporphyrin + Fe2+ | cytosol | 4.99.1.1 | - | -
Protoporphyrinogen-IX:oxygen oxidoreductase | 6 H2O + 2 Protoporphyrin → 3 O2 + 2 ProtoporphyrinogenIX | cytosol | 1.3.3.4 | - | -
Coproporphyrinogen:oxygen oxidoreductase(decarboxylating) | 2 H2O + 2 CO2 + ProtoporphyrinogenIX → O2 + 2 H+ + CoproporphyrinogenIII | cytosol | 1.3.3.3 | - | -
Uroporphyrinogen-III carboxy-lyase | 4 CO2 + CoproporphyrinogenIII → 4 H+ + UroporphyrinogenIII | cytosol | 4.1.1.37 | - | -
S-Adenosyl-L-methionine:uroporphyrin-III C-methyltransferase | 2 S-Adenosyl-L-methionine + UroporphyrinogenIII → 2 S-Adenosyl-homocysteine + H+ + Precorrin 2 | cytosol | 2.1.1.107 | - | -
S-Adenosyl-L-methionine:uroporphyrin-III C-methyltransferase | NAD + Precorrin 2 → NADH + 2 H+ + Sirohydrochlorin | cytosol | 1.3.1.76 | - | -
S-Adenosyl-L-methionine:uroporphyrin-III C-methyltransferase | Sirohydrochlorin + Fe2+ → 2 H+ + Siroheme | cytosol | 4.99.1.4 | - | -
Fe(II):oxygen oxidoreductase | 2 H2O + 4 fe3 → O2 + 4 H+ + 4 Fe2+ | cytosol | 1.16.3.1 | - | -
ATP:cobinamide Cobeta-adenosyltransferase | ATP + H+ + Cobinamide → Triphosphate + Adenosyl cobinamide | cytosol | 2.5.1.17 | - | -
Adenosyl cobinamide kinase | ATP + Adenosyl cobinamide → ADP + H+ + Adenosyl cobinamide phosphate | cytosol | 2.7.1.156 | - | -
Adenosyl cobinamide phosphate guanyltransferase | GTP + Adenosyl cobinamide phosphate → PPi + H+ + Adenosylcobinamide-GDP | cytosol | 2.7.7.62 | - | -

Subsystem: Porphyrin and chlorophyll metabolism